Terpenoid backbone biosynthesis in Peptoniphilus asaccharolyticus
Subsystem of 1258.0 (lanl/friendlyNets), a genome-scale metabolic model of Peptoniphilus asaccharolyticus. It holds 12 reactions and 7 genes.
The model file names no subsystems; reactions are grouped by the subsystem or pathway that their identifiers have in BiGG, VMH, KEGG or MetaCyc, so a group may be only a fragment of its pathway.

1. 1-hydroxy-2-methyl-2-(E)-butenyl 4-diphosphate reductase (dmpp), EC 1.17.1.2
   1-Hydroxy-2-methyl-2-butenyl 4-diphosphate + NADH + H+ → H2O + NAD + DMAPP  (cytosol)
   Genes: MBL7574956.1

2. Isopentenyl-diphosphate delta3-delta2-isomerase, EC 5.3.3.2
   Isopentenyldiphosphate ⇌ DMAPP  (cytosol)
   Genes: MBL7574740.1

3. Dimethylallyl-diphosphate:isopentenyl-diphosphate, EC 2.5.1.1
   Isopentenyldiphosphate + DMAPP → PPi + H+ + Geranyldiphosphate  (cytosol)

4. Geranyl-diphosphate:isopentenyl-diphosphate geranyltrans-transferase, EC 2.5.1.10
   Geranyldiphosphate + Isopentenyldiphosphate → PPi + H+ + Farnesyldiphosphate  (cytosol)
   Genes: MBL7574941.1

5. (2E,6E)-farnesyl-diphosphate:isopentenyl-diphosphate farnesyltranstransferase (adding 4 isopentenyl units), EC 2.5.1.30
   4 Isopentenyldiphosphate + Farnesyldiphosphate → 4 PPi + 4 H+ + all-trans-Heptaprenyl diphosphate  (cytosol)
   Genes: MBL7574925.1

6. CTP: 2-C-Methyl-D-erythritol 4-phosphate cytidylyltransferase, EC 2.7.7.60
   2-C-methyl-D-erythritol4-phosphate + CTP → PPi + 4--cytidine5-diphospho-2-C-methyl-D-erythritol  (cytosol)
   Genes: MBL7575256.1

7. ATP:4-(Cytidine 5'-diphospho)-2-C-methyl-D-erythritol 2-phosphotransferase, EC 2.7.1.148
   4--cytidine5-diphospho-2-C-methyl-D-erythritol + ATP → ADP + H+ + 2-phospho-4--cytidine5-diphospho-2-C-methyl-D-erythritol  (cytosol)
   Genes: MBL7574751.1

8. 2-Phospho-4-(cytidine 5'-diphospho)-2-C-methyl-D-erythritol CMP-lyase (cyclizing), EC 4.6.1.12
   2-phospho-4--cytidine5-diphospho-2-C-methyl-D-erythritol ⇌ 2-C-methyl-D-erythritol2-4-cyclodiphosphate + CMP  (cytosol)
   Genes: MBL7575255.1

9. isopentenyl-diphosphate:NAD(P)+ oxidoreductase, EC 1.17.1.2
   NADPH + H+ + 1-Hydroxy-2-methyl-2-butenyl 4-diphosphate → H2O + NADP + Isopentenyldiphosphate  (cytosol)
   Genes: MBL7574956.1

10. (2E,6E)-farnesyl-diphosphate:isopentenyl-diphosphate cistransferase (adding 8 isopentenyl units), EC 2.5.1.31
   7 Isopentenyldiphosphate + trans,trans,cis-Geranylgeranyl diphosphate → 7 PPi + 7 H+ + Bactoprenyl diphosphate  (cytosol)

11. (R)-Mevalonate:NADP+ oxidoreductase (CoA acylating), EC 1.1.1.34
   2 NADPH + 2 H+ + HMG-CoA → Mevalonic acid + 2 NADP + CoA  (cytosol)

12. isopentenyl phosphate kinase, EC 2.7.4.-, 2.7.4.26
   ATP + H+ + Isopentenyl phosphate → ADP + Isopentenyldiphosphate  (cytosol)